Pentose and glucuronate interconversions in Desulfotomaculum carboxydivorans (strain DSM 14880 / VKM B-2319 / CO-1-SRB)
Subsystem of Path2Models BMID000000141826, a genome-scale metabolic model of Desulfotomaculum carboxydivorans (strain DSM 14880 / VKM B-2319 / CO-1-SRB). It holds 2 reactions and 4 genes.
The model assigns no subsystems; reactions are grouped by the KEGG pathway of their KEGG reaction, so a group may be only a fragment of its pathway. Arrows are two-way because the pipeline did not curate directions.

1. D-Ribulose-5-phosphate 3-epimerase (MNXR4653_i), EC 5.1.3.1
   D-xylulose 5-phosphate(2-) <-> D-ribulose 5-phosphate(2-)  (intracellular)
   Genes: Desca_1296 or MetaCyc_GHXC_1353_MONOMER

2. UTP:alpha-D-glucose-1-phosphate uridylyltransferase (MNXR37123_i), EC 2.7.7.9
   H(+) + diphosphate(3-) + UDP-D-glucose(2-) <-> H(+) + UTP (3-) + alpha-D-glucose 1-phosphate(2-)  (intracellular)
   Genes: Desca_2575 or MetaCyc_GHXC_2663_MONOMER

Genes: Desca_1296, MetaCyc_GHXC_1353_MONOMER, Desca_2575, MetaCyc_GHXC_2663_MONOMER